Cardiolipin Biosynthesis CL(14:0/14:1(9Z)/18:1(9Z)/22:1(11Z)) (PW008632)

Organism: Saccharomyces cerevisiae S288C
Source: YMDB

Reactions of these enzymes among the pathway's metabolites
1. CDP-DG(16:0/16:0) + Glycerol 3-phosphate => PGP(16:0/16:0) + hydron + Cytidine monophosphate; enzyme: CDP-diacylglycerol--glycerol-3-phosphate 3-phosphatidyltransferase (PGS1)
2. PGP(16:0/16:0) + water => phosphate + PG(16:0/16:0); enzyme: Phosphatidylglycerophosphatase GEP4, mitochondrial (GEP4)
3. PG(16:0/16:0) + CDP-DG(16:0/16:0) => Cytidine monophosphate + Hydrogen Ion + CL(14:0/14:1(9Z)/18:1(9Z)/22:1(11Z)); enzyme: Cardiolipin synthase (CRD1)
4. CL(14:0/14:1(9Z)/18:1(9Z)/22:1(11Z)) => 1-MLCL(0:0/14:0/14:1(9Z)/18:1(9Z)); enzyme: Cld1p (N1P9W4)
5. PA(14:0/14:1(9Z)) + Hydrogen Ion + Cytidine triphosphate => Pyrophosphate + CDP-DG(14:0/14:1(9Z)); enzyme: Phosphatidate cytidylyltransferase (CDS1), Phosphatidate cytidylyltransferase, mitochondrial (TAM41)
6. CDP-DG(14:0/14:1(9Z)) + Glycerol 3-phosphate => PGP(16:0/16:0) + Hydrogen Ion + Cytidine monophosphate; enzyme: CDP-diacylglycerol--glycerol-3-phosphate 3-phosphatidyltransferase (PGS1)
7. 2-MLCL(14:0/14:1(9Z)/18:1(9Z)/0:0) => CL(14:0/14:1(9Z)/18:1(9Z)/22:1(11Z)); enzyme: Taz1p (N1NWI7)

Proteins
Probable 1-acyl-sn-glycerol-3-phosphate acyltransferase (SLC1, YDL052C, P33333); Glycerol-3-phosphate O-acyltransferase 1 (GPT1, YBL011W, P32784); Glycerol-3-phosphate O-acyltransferase 2 (GPT2, YKR067W, P36148); Lysophospholipid acyltransferase (ALE1, YOR175C, Q08548); CDP-diacylglycerol--glycerol-3-phosphate 3-phosphatidyltransferase (PGS1, YCL004W, P25578); Phosphatidate cytidylyltransferase (CDS1, YBR029C, P38221); Cardiolipin synthase (CRD1, YDL142C, Q07560); Lipase 5 (TGL5, YOR081C, Q12043); Lipase 4 (TGL4, YKR089C, P36165); Phosphatidylglycerophosphatase GEP4, mitochondrial (GEP4, YHR100C, P38812); Taz1p (N1NWI7); Cld1p (N1P9W4); Mitochondrial distribution and morphology protein 35 (MDM35, YKL053C-A, O60200); Mitochondrial distribution and morphology protein 10 (MDM10, YAL010C, P18409); Maintenance of mitochondrial morphology protein 1 (MMM1, YLL006W, P41800); Mitochondrial distribution and morphology protein 34 (MDM34, YGL219C, P53083); Phosphatidate cytidylyltransferase, mitochondrial (TAM41, YGR046W, P53230); Protein UPS1, mitochondrial (UPS1, YLR193C, Q05776); Lysophosphatidic acid:oleoyl-CoA acyltransferase 1 (LOA1, YPR139C, Q06508); Mitochondrial distribution and morphology protein 12 (MDM12, YOL009C, Q92328)

Metabolites
Coenzyme A; Glycerol 3-phosphate; Pyrophosphate; LPA(16:0/0:0); Cytidine triphosphate; Palmityl-CoA; Dihydroxyacetone phosphate; Cytidine monophosphate; NADPH; NADP; hexadec-2-enoyl-CoA; palmitoyl-CoA; hydron; water; phosphate; PA(16:0/16:1(9Z)); CL(14:0/14:1(9Z)/18:1(9Z)/22:1(11Z)); 1-MLCL(0:0/14:0/14:1(9Z)/18:1(9Z)); 2-MLCL(14:0/14:1(9Z)/18:1(9Z)/0:0); CDP-DG(14:0/14:1(9Z)); CDP-DG(16:0/16:0); PA(14:0/14:1(9Z)); PGP(16:0/16:0); PG(16:0/16:0); Glycerone phosphate